Gut microbiome atlas model msp_1009: Pentose phosphate pathway
Organism: Senegalimassilia anaerobia (metagenomic species pangenome msp_1009)
9 reactions.
The model file names no subsystems; reactions are grouped by the subsystem or pathway that their identifiers have in BiGG, VMH, KEGG or MetaCyc, so a group may be only a fragment of its pathway.

reaction | equation | compartment | EC | gene rule | PMID
ATP:D-ribose 5-phosphotransferase | ATP + D-Ribose → ADP + ribose-5-phosphate | cytosol | 2.7.1.15 | - | -
ATP:D-ribose-5-phosphate pyrophosphotransferase | ATP + ribose-5-phosphate → AMP + PRPP | cytosol | 2.7.6.1 | - | -
D-Ribose-5-phosphate ketol-isomerase | ribose-5-phosphate ⇌ D-Ribulose5-phosphate | cytosol | 5.3.1.6 | - | -
D-Ribulose-5-phosphate 3-epimerase | D-Ribulose5-phosphate ⇌ D-Xylulose5-phosphate | cytosol | 5.1.3.1 | - | -
D-Ribose 1,5-phosphomutase | Ribose 1-phosphate ⇌ ribose-5-phosphate | cytosol | 5.4.2.2, 5.4.2.7 | - | -
ATP:2-dehydro-3-deoxy-D-gluconate 6-phosphotransferase | ATP + 2-keto-3-deoxygluconate → ADP + 2-Keto-3-deoxy-6-phosphogluconate | cytosol | 2.7.1.45 | - | -
Sedoheptulose-7-phosphate:D-glyceraldehyde-3-phosphate | Glyceraldehyde3-phosphate + Sedoheptulose7-phosphate → ribose-5-phosphate + D-Xylulose5-phosphate | cytosol | 2.2.1.1 | - | -
Sedoheptulose-7-phosphate:D-glyceraldehyde-3-phosphate | Glyceraldehyde3-phosphate + Sedoheptulose7-phosphate ⇌ D-fructose-6-phosphate + D-Erythrose4-phosphate | cytosol | 2.2.1.2 | - | -
glyceraldehyde ferredoxin oxidoreductase | H2O + D-Glyceraldehyde + Oxidizedferredoxin ⇌ H+ + Glycerate + Reducedferredoxin | cytosol | 1.2.7.5 | - | -